157 (SBRG/bigg_models): Cysteine Metabolism
Organism: an organism or community that the file does not name
14 reactions and 25 genes.

- H2O + Cys-Gly -> Glycine + L-Cysteine in the cytosol. Alanyl aminopeptidase (cys-gly) (EC 3.4.11.1, 3.4.11.2, 3.4.11.23), encoded by NRG857_01290 or NRG857_04260 or NRG857_21665 or NRG857_12555.
- L-Cysteine + H2O -> Pyruvate + Ammonium + Hydrogen sulfide in the cytosol. Cysteine Desulfhydrase (EC 4.4.1.1, 4.4.1.28, 4.4.1.8), encoded by NRG857_18470 or NRG857_14915.
- O-Acetyl-L-serine + Hydrogen sulfide -> L-Cysteine + H+ + Acetate in the cytosol. Cysteine synthase (EC 2.5.1.47, 2.5.1.65), encoded by NRG857_12105 or NRG857_12135.
- D-Cysteine + H2O -> Pyruvate + Ammonium + Hydrogen sulfide in the cytosol. D-cysteine desulfhydrase (EC 4.4.1.15), encoded by NRG857_09585.
- 2 H+ + 3-Sulfino-L-alanine -> L-Alanine + sulfur dioxide in the cytosol. L-cysteine sulfinic acid desulfurase (EC 4.1.1.12, 4.4.1.1), encoded by NRG857_13765.
- Mercaptopyruvate + Hydrogen cyanide -> Pyruvate + H+ + Thiocyanate in the cytosol. 3-mercaptopyruvate sulfurtransferase (EC 2.8.1.2), encoded by NRG857_12545.
- H2O + GTP + ATP + Sulfate -> Diphosphate + GDP + Adenosine 5'-phosphosulfate + Phosphate in the cytosol. Sulfate adenyltransferase (EC 2.7.7.4), encoded by NRG857_13485 and NRG857_13490.
- ATP + Adenosine 5'-phosphosulfate -> H+ + ADP + 3'-Phosphoadenylyl sulfate in the cytosol. Adenylyl-sulfate kinase (EC 2.7.1.25), encoded by NRG857_13480.
- 3'-Phosphoadenylyl sulfate + Reduced thioredoxin -> Adenosine 3',5'-bisphosphate + 2 H+ + Oxidized thioredoxin + Sulfite in the cytosol. Phosphoadenylyl-sulfate reductase (thioredoxin) (EC 1.8.4.8), encoded by (NRG857_13505 and NRG857_12825) or (NRG857_13505 and NRG857_18775).
- Adenosine 3',5'-bisphosphate + H2O -> Phosphate + AMP in the cytosol. 3',5'-bisphosphate nucleotidase (EC 3.1.3.7, 3.1.3.97), encoded by NRG857_21455.
- 3 Nicotinamide adenine dinucleotide phosphate - reduced + 5 H+ + Sulfite -> 3 H2O + 3 Nicotinamide adenine dinucleotide phosphate + Hydrogen sulfide in the cytosol. SULRi, encoded by NRG857_13510 and NRG857_13515.
- 3'-Phosphoadenylyl sulfate + glutaredoxin (reduced) -> Adenosine 3',5'-bisphosphate + 2 H+ + Sulfite + glutaredoxin (oxidized) in the cytosol. Phosphoadenylyl-sulfate reductase (glutaredoxin) (EC 1.8.4.8), encoded by (NRG857_13505 and NRG857_03825) or (NRG857_13505 and NRG857_05130) or (NRG857_13505 and NRG857_08290) or (NRG857_13505 and NRG857_17960).
- L-Serine + Acetyl-CoA <-> O-Acetyl-L-serine + Coenzyme A in the cytosol. Serine O-acetyltransferase (EC 2.3.1.30), encoded by NRG857_17945.
- 2 Reduced glutathione + S-Sulfo-L-cysteine -> L-Cysteine + H+ + Oxidized glutathione + Sulfite in the cytosol. S-sulfo-L-cysteine sulfite lyase, no gene assigned.

Genes: NRG857_13480, NRG857_01290, NRG857_04260, NRG857_21665, NRG857_12555, NRG857_21455, NRG857_09585, NRG857_18470, NRG857_14915, NRG857_12105, NRG857_12135, NRG857_13765, NRG857_12545, NRG857_13505, NRG857_12825, NRG857_18775, NRG857_03825, NRG857_05130, NRG857_08290, NRG857_17960, NRG857_13485, NRG857_13490, NRG857_17945, NRG857_13510, NRG857_13515